One subsystem of iMS837_LA_annotated (SBGlab/GEM-Synechococcus-elongatus-PCC-7942-iMS837), a genome-scale metabolic model of Synechococcus elongatus PCC 7942 = FACHB-805: 28 reactions and 1 gene.
The model file names no subsystems; reactions are grouped by the subsystem or pathway that their identifiers have in BiGG, VMH, KEGG or MetaCyc, so a group may be only a fragment of its pathway.

1. Proton transport via diffusion (extracellular to periplasm)
   H+ [extracellular] <-> H+ [periplasm]

2. H2O transport via diffusion (extracellular to periplasm)
   H2O [extracellular] <-> H2O [periplasm]

3. Oxygen transport via diffusion (extracellular to periplasm)
   Oxygen [extracellular] <-> Oxygen [periplasm]

4. Magnesium (Mg+2) transport via diffusion (extracellular to periplasm)
   Magnesium [extracellular] <-> Magnesium [periplasm]
   Genes: Synpcc7942_1371

5. CO2 transport via diffusion (extracellular to periplasm)
   CO2 [extracellular] <-> CO2 [periplasm]

6. Cation transport, Fe3
   Fe3+ [extracellular] <-> Fe3+ [periplasm]

7. Cation transport, Fe2
   Fe2+ [extracellular] <-> Fe2+ [periplasm]

8. Cation transport, Ni(2+)
   Nickel [extracellular] <-> Nickel [periplasm]

9. Cation transport, Mn(2+)
   Manganese [extracellular] <-> Manganese [periplasm]

10. Cation transport, Cobalt(2+)
   Cobalt ion [extracellular] <-> Cobalt ion [periplasm]

11. Cation transport, Cu(2+)
   Copper [extracellular] <-> Copper [periplasm]

12. Cation transport, Zn(2+)
   Zinc [extracellular] <-> Zinc [periplasm]

13. Spermidine transport via diffusion (ext to pps)
   Spermidine [extracellular] <-> Spermidine [periplasm]

14. Histidine transport via diffusion (ext to pps)
   L-Leucine [extracellular] <-> L-Leucine [periplasm]

15. Glutamine transport via diffusion (ext to pps)
   L-Glutamine [extracellular] <-> L-Glutamine [periplasm]

16. Cyanate transport via diffusion (ext to pps)
   Cyanate [extracellular] <-> Cyanate [periplasm]

17. Arginine transport via diffusion (ext to pps)
   L-Arginine [extracellular] <-> L-Arginine [periplasm]

18. Molybdate transport via diffusion (ext to pps)
   Molybdate [extracellular] <-> Molybdate [periplasm]

19. Ammonium transport via diffusion (ext to pps)
   ammonium ion [extracellular] <-> ammonium ion [periplasm]

20. Sulfate transport via diffusion (ext to pps)
   Sulfate [extracellular] <-> Sulfate [periplasm]

21. Putrescine transport via diffusion (ext to pps)
   Putrescine [extracellular] <-> Putrescine [periplasm]

22. Nitrate transport via diffusion (ext to pps)
   Nitrate [extracellular] <-> Nitrate [periplasm]

23. Sodium ion transport via diffusion (ext to pps)
   Sodium [extracellular] <-> Sodium [periplasm]

24. Calcium ion transport via diffusion (ext to pps), EC 3.6.3.8
   Calcium [extracellular] <-> Calcium [periplasm]

25. Potassium ion transport via diffusion (ext to pps)
   Potassium [extracellular] <-> Potassium [periplasm]

26. Phosphate transport via diffusion (ext to pps)
   Orthophosphate [extracellular] <-> Orthophosphate [periplasm]

27. Methanol reversible transport via diffusion (extracellular to periplasm)
   Methanol [periplasm] <-> Methanol [extracellular]

28. Nitrite transport via diffusion (ext to pps)
   Nitrite [extracellular] <-> Nitrite [periplasm]

Subsystem: Transport, Outer Membrane Porin